Path2Models BMID000000142718: Citrate cycle (TCA cycle)
Organism: Cylindrospermum stagnale PCC 7417
24 reactions and 18 genes.
The model assigns no subsystems; reactions are grouped by the KEGG pathway of their KEGG reaction, so a group may be only a fragment of its pathway. Arrows are two-way because the pipeline did not curate directions.

1. oxalosuccinate carboxy-lyase (2-oxoglutarate-forming), EC 1.1.1.41, 1.1.1.42, 4.1.1.-
   H(+) + oxalatosuccinate(3-) <=> CO(2) + 2-oxoglutarate  (intracellular)
   Genes: Cylst_5707

2. Isocitrate:NAD+ oxidoreductase (decarboxylating), EC 1.1.1.286, 1.1.1.41
   NAD(+) + isocitrate(3-) <=> NADH(2-) + CO(2) + 2-oxoglutarate  (intracellular)
   Genes: Cylst_5707

3. 2-oxoglutarate:ferredoxin oxidoreductase (decarboxylating), EC 1.2.7.3
   2 H(+) + CO(2) + 2 reduced ferredoxin + succinyl-CoA(5-) <=> CoA + 2 oxidized ferredoxin + 2-oxoglutarate  (intracellular)
   Genes: Cylst_1946

4. R00621, EC 1.2.4.2
   2 H(+) + 2-oxoglutarate + Thiamine diphosphate <=> CO(2) + 3-Carboxy-1-hydroxypropyl-ThPP  (intracellular)
   Genes: Cylst_1946

5. R03316, EC 1.2.4.2
   [Dihydrolipoyllysine-residue succinyltransferase] S-succinyldihydrolipoyllysine + Thiamine diphosphate <=> 3-Carboxy-1-hydroxypropyl-ThPP + Enzyme N6-(lipoyl)lysine  (intracellular)
   Genes: Cylst_1946

6. R03270, EC 1.2.4.1
   H(+) + [Dihydrolipoyllysine-residue acetyltransferase] S-acetyldihydrolipoyllysine + Thiamine diphosphate <=> 2-Hydroxyethyl-ThPP + Enzyme N6-(lipoyl)lysine  (intracellular)
   Genes: Cylst_0038 or Cylst_4857 or Cylst_1946 or Cylst_4775

7. pyruvate:thiamin diphosphate acetaldehydetransferase (decarboxylating), EC 1.2.4.1, 2.2.1.6, 4.1.1.1
   H(+) + H(+) + pyruvate + Thiamine diphosphate <=> CO(2) + 2-Hydroxyethyl-ThPP  (intracellular)
   Genes: Cylst_0038 or Cylst_4857 or Cylst_0282 or Cylst_0780 or Cylst_4197 or Cylst_6619 or Cylst_1946 or Cylst_4775

8. pyruvate:ferredoxin 2-oxidoreductase (CoA-acetylating), EC 1.2.7.-, 1.2.7.1
   H(+) + CO(2) + reduced ferredoxin + acetyl-CoA(4-) <=> CoA + oxidized ferredoxin + pyruvate  (intracellular)
   Genes: Cylst_0038 or Cylst_1946 or Cylst_4775 or Cylst_4857 or Cylst_2025

9. ATP:oxaloacetate carboxy-lyase (transphosphorylating;phosphoenolpyruvate-forming), EC 4.1.1.49
   CO(2) + ADP + phosphoenolpyruvate <=> ATP + oxaloacetate  (intracellular)
   Genes: Cylst_5693

10. acetyl-CoA:oxaloacetate C-acetyltransferase (thioester-hydrolysing), EC 2.3.3.1, 2.3.3.3, 4.1.3.7
   H2O + acetyl-CoA(4-) + oxaloacetate <=> H(+) + CoA + citrate  (intracellular)
   Genes: Cylst_4146

11. citrate hydro-lyase (cis-aconitate-forming), EC 4.2.1.3, 4.2.1.4
   H2O + cis-aconitate(3-) <=> citrate  (intracellular)
   Genes: Cylst_2806

12. acetyl-CoA:oxaloacetate C-acetyltransferase [(pro-S)-carboxymethyl-forming, ADP-phosphorylating], EC 2.3.3.8, 4.1.3.6
   CoA + citrate + ATP <=> acetyl-CoA(4-) + oxaloacetate + ADP + phosphate  (intracellular)
   Genes: Cylst_4146

13. acetyl-CoA:enzyme N6-(dihydrolipoyl)lysine S-acetyltransferase, EC 2.3.1.12
   dihydrolipoylprotein + acetyl-CoA(4-) <=> CoA + [Dihydrolipoyllysine-residue acetyltransferase] S-acetyldihydrolipoyllysine  (intracellular)
   Genes: Cylst_4775 or Cylst_0038 or Cylst_1946 or Cylst_4857

14. (S)-malate:NAD+ oxidoreductase, EC 1.1.1.299, 1.1.1.37, 1.1.1.38
   H(+) + NADH(2-) + oxaloacetate <=> NAD(+) + (S)-malate  (intracellular)
   Genes: Cylst_4943

15. enzyme N6-(dihydrolipoyl)lysine:NAD+ oxidoreductase, EC 1.8.1.4
   H(+) + NADH(2-) + Enzyme N6-(lipoyl)lysine <=> dihydrolipoylprotein + NAD(+)  (intracellular)
   Genes: Cylst_1946 or Cylst_0038 or Cylst_4775 or Cylst_4857

16. succinyl-CoA:enzyme N6-(dihydrolipoyl)lysine S-succinyltransferase, EC 2.3.1.61
   dihydrolipoylprotein + succinyl-CoA(5-) <=> CoA + [Dihydrolipoyllysine-residue succinyltransferase] S-succinyldihydrolipoyllysine  (intracellular)
   Genes: Cylst_1946

17. GTP:oxaloacetate carboxy-lyase (adding GTP;phosphoenolpyruvate-forming), EC 4.1.1.32
   H(+) + oxaloacetate + GTP <=> CO(2) + GDP(2-) + phosphoenolpyruvate  (intracellular)
   Genes: Cylst_5693

18. ITP:oxaloacetate carboxy-lyase (adding ITP; phosphoenolpyruvate-forming), EC 4.1.1.32, 4.1.1.49
   H(+) + CO(2) + phosphoenolpyruvate + IDP <=> ITP(3-) + oxaloacetate  (intracellular)
   Genes: Cylst_5693

19. Succinate:CoA ligase (IDP-forming), EC 6.2.1.4
   H(+) + phosphate + IDP + succinyl-CoA(5-) <=> CoA + succinate(2-) + ITP(3-)  (intracellular)
   Genes: Cylst_1465 or Cylst_1466

20. Succinate:CoA ligase (ADP-forming), EC 6.2.1.4, 6.2.1.5
   ADP + phosphate + succinyl-CoA(5-) <=> CoA + succinate(2-) + ATP  (intracellular)
   Genes: Cylst_1465 or Cylst_1466

21. Succinate:CoA ligase (GDP-forming), EC 6.2.1.4
   H(+) + CoA + succinate(2-) + GTP <=> GDP(2-) + phosphate + succinyl-CoA(5-)  (intracellular)
   Genes: Cylst_1465 or Cylst_1466

22. Succinate:ubiquinone oxidoreductase, EC 1.3.5.1
   succinate(2-) + Ubiquinone <=> Ubiquinol + fumarate(2-)  (intracellular)
   Genes: Cylst_3594 or Cylst_5588

23. Isocitrate:NADP+ oxidoreductase, EC 1.1.1.42
   H(+) + oxalatosuccinate(3-) + NADPH <=> NADP(+) + isocitrate(3-)  (intracellular)
   Genes: Cylst_5707

24. isocitrate hydro-lyase (cis-aconitate-forming), EC 4.2.1.3
   H2O + cis-aconitate(3-) <=> isocitrate(3-)  (intracellular)
   Genes: Cylst_2806